One subsystem of Lactobacillus kefiranofaciens strain 249_LKEF (Tjmoutinho/Lactobacillus), a genome-scale metabolic model of Lactobacillus kefiranofaciens: 42 reactions and 29 genes.
The model file names no subsystems; reactions are grouped by the subsystem or pathway that their identifiers have in BiGG, VMH, KEGG or MetaCyc, so a group may be only a fragment of its pathway.

1. ATP phosphohydrolase (protein-secreting), EC 3.6.1.15, 3.6.1.3, 3.6.1.5
   H2O + ATP -> ADP + Phosphate + H+  (cytosol)
   Genes: 267818_._3_._peg_._961

2. guanosine-3',5'-bis(diphosphate) 3'-diphosphohydrolase, EC 3.1.7.2
   H2O + Guanosine 3',5'-bis(diphosphate) -> PPi + GDP  (cytosol)
   Genes: 267818_._3_._peg_._1355

3. ATP:AMP phosphotransferase, EC 2.7.4.3
   ATP + AMP + H+ <-> 2 ADP  (cytosol)
   Genes: 267818_._3_._peg_._45

4. 2'-Deoxyguanosine 5'-triphosphate:oxydized-thioredoxin 2'-oxidoreductase, EC 1.17.4.2
   GTP + trdrd -> H2O + dGTP + trdox  (cytosol)
   Genes: 267818_._3_._peg_._1689

5. Adenosine 5'-monophosphate phosphohydrolase, EC 3.1.3.5
   H2O + AMP -> Phosphate + Adenosine  (cytosol)
   Genes: 267818_._3_._peg_._374

6. Adenosine ribohydrolase, EC 3.2.2.1, 3.2.2.7, 3.2.2.8
   H2O + Adenosine <-> D-Ribose + Adenine  (cytosol)
   Genes: 267818_._3_._peg_._1368

7. Xanthosine ribohydrolase, EC 3.2.2.1, 3.2.2.8
   H2O + Xanthosine <-> D-Ribose + XAN  (cytosol)
   Genes: 267818_._3_._peg_._1368

8. Inosine ribohydrolase, EC 3.2.2.1, 3.2.2.2, 3.2.2.8
   H2O + Inosine <-> D-Ribose + HYXN  (cytosol)
   Genes: 267818_._3_._peg_._1368

9. Guanosine ribohydrolase, EC 3.2.2.1, 3.2.2.8
   H2O + Guanosine <-> D-Ribose + Guanine  (cytosol)
   Genes: 267818_._3_._peg_._1368

10. GMP:diphosphate 5-phospho-alpha-D-ribosyltransferase, EC 2.4.2.22, 2.4.2.7, 2.4.2.8
   PRPP + Guanine -> PPi + H+ + GMP  (cytosol)
   Genes: 267818_._3_._peg_._1192 or 267818_._3_._peg_._1461

11. inosine-5'-phosphate:NADP+ oxidoreductase (aminating), EC 1.6.6.8, 1.7.1.7
   NADPH + 2 H+ + GMP -> NADP + NH3 + IMP  (cytosol)
   Genes: 267818_._3_._peg_._123

12. IMP:L-aspartate ligase (GDP-forming), EC 6.3.4.4
   GTP + L-Aspartate + IMP -> Phosphate + GDP + 2 H+ + Adenylosuccinate  (cytosol)
   Genes: 267818_._3_._peg_._124

13. N6-(1,2-dicarboxyethyl)AMP AMP-lyase (fumarate-forming), EC 4.3.2.2
   Adenylosuccinate <-> AMP + Fumarate  (cytosol)
   Genes: 267818_._3_._peg_._125 or 267818_._3_._peg_._125

14. 1-(5'-Phosphoribosyl)-5-amino-4-(N-succinocarboxamide)-imidazole AMP-lyase, EC 4.3.2.2
   SAICAR <-> H+ + Fumarate + AICAR  (cytosol)
   Genes: 267818_._3_._peg_._125 or 267818_._3_._peg_._125

15. Inosine 5'-monophosphate phosphohydrolase, EC 3.1.3.5, 3.1.3.99
   H2O + IMP -> Phosphate + Inosine  (cytosol)
   Genes: 267818_._3_._peg_._374

16. IMP:NAD+ oxidoreductase, EC 1.1.1.205
   H2O + NAD + IMP <-> NADH + H+ + XMP  (cytosol)
   Genes: 267818_._3_._peg_._874

17. Xanthosine 5'-phosphate phosphohydrolase, EC 3.1.3.5
   H2O + XMP -> Phosphate + Xanthosine  (cytosol)
   Genes: 267818_._3_._peg_._374

18. Xanthosine-5'-phosphate:L-glutamine amido-ligase (AMP-forming), EC 6.3.5.2
   H2O + ATP + L-Glutamine + XMP -> PPi + AMP + L-Glutamate + 3 H+ + GMP  (cytosol)

19. Guanosine 5'-monophosphate phosphohydrolase, EC 3.1.3.5
   H2O + GMP -> Phosphate + Guanosine  (cytosol)
   Genes: 267818_._3_._peg_._374

20. ATP:GMP phosphotransferase, EC 2.7.4.8
   ATP + H+ + GMP <-> ADP + GDP  (cytosol)
   Genes: 267818_._3_._peg_._1258 or 267818_._3_._peg_._1258

21. Guanine aminohydrolase, EC 3.5.4.3
   H2O + H+ + Guanine -> NH3 + XAN  (cytosol)
   Genes: 267818_._3_._peg_._714

22. XMP:pyrophosphate phosphoribosyltransferase, EC 2.4.2.22, 2.4.2.8
   PRPP + XAN -> PPi + H+ + XMP  (cytosol)
   Genes: (267818_._3_._peg_._1192 or 267818_._3_._peg_._1461) or 267818_._3_._peg_._1563

23. IMP:diphosphate phospho-D-ribosyltransferase, EC 2.4.2.8
   PRPP + HYXN -> PPi + H+ + IMP  (cytosol)
   Genes: 267818_._3_._peg_._1192 or 267818_._3_._peg_._1461

24. AMP:diphosphate phospho-D-ribosyltransferase, EC 2.4.2.7, 2.4.2.8
   PRPP + Adenine -> PPi + AMP + H+  (cytosol)
   Genes: 267818_._3_._peg_._1327

25. ATP:adenosine 5'-phosphotransferase, EC 2.7.1.20, 2.7.1.74
   ATP + Adenosine <-> ADP + AMP + H+  (cytosol)
   Genes: 267818_._3_._peg_._701

26. Adenosine aminohydrolase, EC 3.5.4.4
   H2O + H+ + Adenosine -> NH3 + Inosine  (cytosol)
   Genes: 267818_._3_._peg_._714

27. ADPribose ribophosphohydrolase, EC 3.6.1.-, 3.6.1.13, 3.6.1.21
   H2O + ADPribose -> AMP + 2 H+ + ribose-5-phosphate  (cytosol)
   Genes: 267818_._3_._peg_._246 or 267818_._3_._peg_._502

28. 2'-Deoxyadenosine 5'-diphosphate:oxidized-thioredoxin 2'-oxidoreductase, EC 1.17.4.1
   ADP + trdrd -> H2O + dADP + trdox  (cytosol)
   Genes: (267818_._3_._peg_._642 or 267818_._3_._peg_._986) and 267818_._3_._peg_._641 and 267818_._3_._peg_._643

29. ATP:dAMP phosphotransferase, EC 2.7.4.11, 2.7.4.3
   ATP + H+ + dAMP <-> ADP + dADP  (cytosol)
   Genes: 267818_._3_._peg_._45

30. ATP:GTP 3'-diphosphotransferase, EC 2.7.6.5
   ATP + GTP <-> AMP + 2 H+ + Guanosine 5'-triphosphate,3'-diphosphate  (cytosol)
   Genes: 267818_._3_._peg_._1355 or (267818_._3_._peg_._1211 or 267818_._3_._peg_._766)

31. 2',3'-Cyclic AMP 3'-nucleotidohydrolase, EC 3.1.4.16
   H2O + 2',3'-Cyclic AMP -> H+ + 3'-AMP  (cytosol)
   Genes: 267818_._3_._peg_._1376

32. 2',3'-Cyclic GMP 3'-nucleotidohydrolase, EC 3.1.4.16
   H2O + 2',3'-Cyclic GMP -> H+ + Gp  (cytosol)
   Genes: 267818_._3_._peg_._1376

33. 2'-Deoxyguanosine 5'-diphosphate:oxidized-thioredoxin 2'-oxidoreductase, EC 1.17.4.1
   GDP + trdrd -> H2O + dGDP + trdox  (cytosol)
   Genes: (267818_._3_._peg_._642 or 267818_._3_._peg_._986) and 267818_._3_._peg_._641 and 267818_._3_._peg_._643

34. ATP:(d)GMP phosphotransferase, EC 2.7.4.12, 2.7.4.8
   ATP + H+ + dGMP <-> ADP + dGDP  (cytosol)
   Genes: 267818_._3_._peg_._1258 or 267818_._3_._peg_._1258

35. 5-Hydroxyisourate amidohydrolase, EC 3.5.2.17
   H2O + 5-Hydroxyisourate -> H+ + 5-Hydroxy-2-oxo-4-ureido-2,5-dihydro-1H-imidazole-5-carboxylate  (cytosol)
   Genes: 267818_._3_._peg_._396

36. rxn04457
   5-Hydroxy-2-oxo-4-ureido-2,5-dihydro-1H-imidazole-5-carboxylate -> CO2 + (R)-Allantoin  (cytosol)

37. 2'-Deoxyadenosine 5'-triphosphate:oxydized-thioredoxin 2'-oxidoreductase, EC 1.17.4.2
   ATP + trdrd -> H2O + dATP + trdox  (cytosol)
   Genes: 267818_._3_._peg_._1689

38. 2'-Deoxyguanosine 5'-monophosphate phosphohydrolase, EC 3.1.3.5
   H2O + dGMP -> Phosphate + Deoxyguanosine  (cytosol)
   Genes: 267818_._3_._peg_._374

39. ATP:deoxyguanosine 5'-phosphotransferase, EC 2.7.1.113
   ATP + Deoxyguanosine <-> ADP + H+ + dGMP  (cytosol)
   Genes: ((267818_._3_._peg_._948 or 267818_._3_._peg_._949) and (267818_._3_._peg_._948 or 267818_._3_._peg_._949)) or (267818_._3_._peg_._948 or 267818_._3_._peg_._949)

40. ATP:deoxyadenosine 5'-phosphotransferase, EC 2.7.1.76
   ATP + Deoxyadenosine <-> ADP + H+ + dAMP  (cytosol)
   Genes: (267818_._3_._peg_._948 or 267818_._3_._peg_._949) and (267818_._3_._peg_._948 or 267818_._3_._peg_._949)

41. 2'-Deoxyadenosine 5'-monophosphate phosphohydrolase, EC 3.1.3.5
   H2O + dAMP -> Phosphate + Deoxyadenosine  (cytosol)
   Genes: 267818_._3_._peg_._374

42. Deoxyadenosine aminohydrolase, EC 3.5.4.4
   H2O + H+ + Deoxyadenosine -> NH3 + Deoxyinosine  (cytosol)
   Genes: 267818_._3_._peg_._714

Genes: 267818_._3_._peg_._1192, 267818_._3_._peg_._1461, 267818_._3_._peg_._961, 267818_._3_._peg_._125, 267818_._3_._peg_._1355, 267818_._3_._peg_._123, 267818_._3_._peg_._45, 267818_._3_._peg_._374, 267818_._3_._peg_._1689, 267818_._3_._peg_._948, 267818_._3_._peg_._949, 267818_._3_._peg_._1368, 267818_._3_._peg_._1327, 267818_._3_._peg_._124, 267818_._3_._peg_._1258, 267818_._3_._peg_._1563, 267818_._3_._peg_._246, 267818_._3_._peg_._502, 267818_._3_._peg_._642, 267818_._3_._peg_._986, 267818_._3_._peg_._641, 267818_._3_._peg_._643, 267818_._3_._peg_._1211, 267818_._3_._peg_._766, 267818_._3_._peg_._1376, 267818_._3_._peg_._874, 267818_._3_._peg_._701, 267818_._3_._peg_._396, 267818_._3_._peg_._714

Subsystem: Purine metabolism